C_comes_ATCC27758 (cumbof/muODE): cis-vaccenate biosynthesis
Organism: an organism or community that the file does not name
71 reactions and 8 genes.

- H+ + NADH + (2E)-Dodecenoyl-[acp] => NAD + Dodecanoyl-ACP in the cytosol. Dodecanoyl-[acyl-carrier protein]:malonyl-CoA C-acyltransferase(decarboxylating, oxoacyl- and enoyl-reducing) (EC 1.3.1.9), encoded by NZ_DS499514_1_3 or NZ_DS499546_1_42. KEGG R04724; MetaNetX MNXR109080.
- H+ + Dodecanoyl-ACP + Malonyl-acyl-carrierprotein- => CO2 + 3-oxotetradecanoyl-acp + ACP in the cytosol. dodecanoyl-[acyl-carrier-protein]:malonyl-[acyl-carrier-protein] C-acyltransferase (decarboxylating) (EC 2.3.1.179, 2.3.1.41), encoded by NZ_DS499514_1_3 or NZ_DS499546_1_41 or NZ_DS499546_1_44. KEGG R04726; MetaNetX MNXR109082.
- NADP + HMA <=> H+ + NADPH + 3-oxotetradecanoyl-acp in the cytosol. (3R)-3-Hydroxytetradecanoyl-[acyl-carrier-protein]:NADP+ oxidoreductase (EC 2.3.1.85, 2.3.1.86), encoded by NZ_DS499514_1_3 or NZ_DS499546_1_43. KEGG R04566; MetaNetX MNXR94944.
- H2O + Dodecanoyl-ACP => H+ + ACP + ddca in the cytosol. Dodecanoyl-[acyl-carrier-protein] hydrolase (EC 3.1.2.21), encoded by NZ_DS499510_1_99 or NZ_DS499516_1_18 or NZ_DS499543_1_55. KEGG R04014; MetaNetX MNXR108591.
- (R)-3-Hydroxybutanoyl-[acyl-carrier protein] => H2O + But-2-enoyl-[acyl-carrier protein] in the cytosol. (3R)-3-Hydroxybutanoyl-[acyl-carrier-protein] hydro-lyase (EC 4.2.1.59), no gene assigned. KEGG R04428; MetaNetX MNXR94886.
- H+ + NADH + But-2-enoyl-[acyl-carrier protein] => NAD + Butyryl-ACP in the cytosol. Butyryl-[acyl-carrier protein]:malonyl-CoA C-acyltransferase(decarboxylating, oxoacyl- and enoyl-reducing) (EC 1.3.1.9), encoded by NZ_DS499514_1_3 or NZ_DS499546_1_42. KEGG R04429; MetaNetX MNXR108883.
- H+ + Butyryl-ACP + Malonyl-acyl-carrierprotein- => CO2 + 3-Oxohexanoyl-[acp] + ACP in the cytosol. butyryl-[acyl-carrier protein]:malonyl-[acyl-carrier-protein] C-acyltransferase (decarboxylating) (EC 2.3.1.179, 2.3.1.41), encoded by NZ_DS499514_1_3 or NZ_DS499546_1_41 or NZ_DS499546_1_44. KEGG R04952; MetaNetX MNXR109245.
- NADP + D-3-Hydroxyhexanoyl-[acp] <=> H+ + NADPH + 3-Oxohexanoyl-[acp] in the cytosol. (3R)-3-Hydroxyhexanoyl-[acyl-carrier-protein]:NADP+ oxidoreductase (EC 2.3.1.85, 2.3.1.86), encoded by NZ_DS499514_1_3 or NZ_DS499546_1_43. KEGG R04953; MetaNetX MNXR94952.
- (R)-3-Hydroxyacyl-[acyl-carrier protein] <=> H2O + But-2-enoyl-[acyl-carrier protein] in the cytosol. 3-hydroxyacyl-[acyl-carrier-protein] dehydratase (n-C4:0) (EC 4.2.1.59), no gene assigned.
- D-3-Hydroxyhexanoyl-[acp] <=> H2O + (2E)-Hexenoyl-[acp] in the cytosol. (3R)-3-Hydroxybutanoyl-[acyl-carrier-protein] hydro-lyase (EC 2.3.1.85, 2.3.1.86), encoded by NZ_DS499514_1_3. KEGG R04954; MetaNetX MNXR94887.
- H+ + NADH + (2E)-Hexenoyl-[acp] => NAD + Hexanoyl-ACP in the cytosol. Hexanoyl-[acyl-carrier protein]:malonyl-CoA C-acyltransferase(decarboxylating, oxoacyl- and enoyl-reducing) (EC 1.3.1.9), encoded by NZ_DS499514_1_3 or NZ_DS499546_1_42. KEGG R04955; MetaNetX MNXR109246.
- H+ + Hexanoyl-ACP + Malonyl-acyl-carrierprotein- => CO2 + 3-oxooctanoyl-acp + ACP in the cytosol. hexanoyl-[acyl-carrier protein]:malonyl-[acyl-carrier-protein] C-acyltransferase (decarboxylating) (EC 2.3.1.179, 2.3.1.41), encoded by NZ_DS499514_1_3 or NZ_DS499546_1_41 or NZ_DS499546_1_44. KEGG R04957; MetaNetX MNXR109248.
- NADP + (R)-3-Hydroxyoctanoyl-[acyl-carrier protein] <=> H+ + NADPH + 3-oxooctanoyl-acp in the cytosol. (3R)-3-Hydroxyoctanoyl-[acyl-carrier-protein]:NADP+ oxidoreductase (EC 2.3.1.85, 2.3.1.86), encoded by NZ_DS499514_1_3 or NZ_DS499546_1_43. KEGG R04536; MetaNetX MNXR94953.
- R-3-hydroxypalmitoyl-acyl-carrierprotein- <=> H2O + (2E)-Hexadecenoyl-[acp] in the cytosol. (3R)-3-Hydroxypalmitoyl-[acyl-carrier-protein] hydro-lyase (EC 2.3.1.85, 2.3.1.86), encoded by NZ_DS499514_1_3. KEGG R04544; MetaNetX MNXR94881.
- H+ + NADH + (2E)-Hexadecenoyl-[acp] => NAD + hexadecanoyl-acp in the cytosol. Hexadecanoyl-[acyl-carrier protein]:malonyl-CoA C-acyltransferase(decarboxylating, oxoacyl- and enoyl-reducing) (EC 1.3.1.9), encoded by NZ_DS499514_1_3 or NZ_DS499546_1_42. KEGG R04969; MetaNetX MNXR109258.
- H+ + NADH + (2E)-Hexadecenoyl-[acp] => NAD + Palmitoyl-ACP in the cytosol. trans hexadecenoyl-[acp] reductase (EC 1.3.1.9), encoded by NZ_DS499546_1_42.
- (R)-3-Hydroxyoctanoyl-[acyl-carrier protein] => H2O + (2E)-Octenoyl-[acp] in the cytosol. (3R)-3-Hydroxybutanoyl-[acyl-carrier-protein] hydro-lyase (EC 2.3.1.85, 2.3.1.86), encoded by NZ_DS499514_1_3. KEGG R04537; MetaNetX MNXR94888.
- H+ + NADH + (2E)-Octenoyl-[acp] => NAD + Octanoyl-ACP in the cytosol. Octanoyl-[acyl-carrier protein]:malonyl-CoA C-acyltransferase(decarboxylating, oxoacyl- and enoyl-reducing) (EC 1.3.1.9), encoded by NZ_DS499514_1_3 or NZ_DS499546_1_42. KEGG R04958; MetaNetX MNXR109249.
- H+ + Octanoyl-ACP + Malonyl-acyl-carrierprotein- => CO2 + 3-oxodecanoyl-acp + ACP in the cytosol. Octanoyl-[acyl-carrier protein]:malonyl-[acyl-carrier-protein] C-acyltransferase (decarboxylating) (EC 2.3.1.179, 2.3.1.41), encoded by NZ_DS499514_1_3 or NZ_DS499546_1_41 or NZ_DS499546_1_44. KEGG R04960; MetaNetX MNXR109251.
- H+ + NADPH + 3-oxodecanoyl-acp => NADP + (R)-3-Hydroxydecanoyl-[acyl-carrier protein] in the cytosol. (3R)-3-Hydroxydecanoyl-[acyl-carrier-protein]:NADP+ oxidoreductase (EC 2.3.1.85, 2.3.1.86), encoded by NZ_DS499514_1_3 or NZ_DS499546_1_43. KEGG R04534; MetaNetX MNXR94941.
- (R)-3-Hydroxydecanoyl-[acyl-carrier protein] <=> H2O + (2E)-Decenoyl-[acp] in the cytosol. (3R)-3-Hydroxybutanoyl-[acyl-carrier-protein] hydro-lyase (EC 2.3.1.85, 2.3.1.86), encoded by NZ_DS499514_1_3. KEGG R04535; MetaNetX MNXR94876.
- H+ + NADH + (2E)-Decenoyl-[acp] => NAD + Decanoyl-ACP in the cytosol. Decanoyl-[acyl-carrier protein]:malonyl-CoA C-acyltransferase(decarboxylating, oxoacyl- and enoyl-reducing) (EC 1.3.1.9), encoded by NZ_DS499514_1_3 or NZ_DS499546_1_42. KEGG R04961; MetaNetX MNXR109252.
- H+ + Decanoyl-ACP + Malonyl-acyl-carrierprotein- => CO2 + 3-oxododecanoyl-acp + ACP in the cytosol. Decanoyl-[acyl-carrier protein]:malonyl-[acyl-carrier-protein] C-acyltransferase (decarboxylating) (EC 2.3.1.179, 2.3.1.41), encoded by NZ_DS499514_1_3 or NZ_DS499546_1_41 or NZ_DS499546_1_44. KEGG R04963; MetaNetX MNXR109254.
- NADP + D-3-Hydroxydodecanoyl-[acp] <=> H+ + NADPH + 3-oxododecanoyl-acp in the cytosol. (3R)-3-Hydroxydodecanoyl-[acyl-carrier-protein]:NADP+ oxidoreductase (EC 2.3.1.85, 2.3.1.86), encoded by NZ_DS499514_1_3 or NZ_DS499546_1_43. KEGG R04964; MetaNetX MNXR94942.
- H2O + Decanoyl-ACP => H+ + ACP + Decanoate in the cytosol. fatty-acyl-ACP hydrolase (EC 3.1.2.14), no gene assigned. KEGG R08158; MetaNetX MNXR111735.
- H2O + Octanoyl-ACP => H+ + ACP + octanoate in the cytosol. fatty-acyl-ACP hydrolase (EC 3.1.2.14), no gene assigned. KEGG R08157; MetaNetX MNXR111734.
- HMA <=> H2O + (2E)-Tetradecenoyl-[acp] in the cytosol. (3R)-3-Hydroxypalmitoyl-[acyl-carrier-protein] hydro-lyase (EC 2.3.1.85, 2.3.1.86), encoded by NZ_DS499514_1_3. KEGG R04568; MetaNetX MNXR94879.
- H+ + NADH + (2E)-Tetradecenoyl-[acp] => NAD + Myristoyl-ACP in the cytosol. Tetradecanoyl-[acyl-carrier protein]:malonyl-CoA C-acyltransferase(decarboxylating, oxoacyl- and enoyl-reducing) (EC 1.3.1.9), encoded by NZ_DS499514_1_3 or NZ_DS499546_1_42. KEGG R04966; MetaNetX MNXR109255.
- H+ + Myristoyl-ACP + Malonyl-acyl-carrierprotein- => CO2 + 3-oxohexadecanoyl-acp + ACP in the cytosol. Tetradecanoyl-[acyl-carrier protein]:malonyl-[acyl-carrier-protein] C-acyltransferase (decarboxylating) (EC 2.3.1.179, 2.3.1.41), encoded by NZ_DS499514_1_3 or NZ_DS499546_1_41 or NZ_DS499546_1_44. KEGG R04968; MetaNetX MNXR109257.
- NADP + R-3-hydroxypalmitoyl-acyl-carrierprotein- <=> H+ + NADPH + 3-oxohexadecanoyl-acp in the cytosol. (3R)-3-Hydroxypalmitoyl-[acyl-carrier-protein]:NADP+ oxidoreductase (EC 2.3.1.85, 2.3.1.86), encoded by NZ_DS499514_1_3 or NZ_DS499546_1_43. KEGG R04543; MetaNetX MNXR94946.
- H2O + Myristoyl-ACP => H+ + ACP + Myristic acid in the cytosol. fatty-acyl-ACP hydrolase (EC 3.1.2.14), no gene assigned. KEGG R08159; MetaNetX MNXR111736.
- NADP + (R)-3-Hydroxybutanoyl-[acyl-carrier protein] <=> H+ + NADPH + Acetoacetyl-ACP in the cytosol. (3R)-3-Hydroxybutanoyl-[acyl-carrier protein]:NADP+ oxidoreductase (EC 2.3.1.85, 2.3.1.86), encoded by NZ_DS499514_1_3 or NZ_DS499546_1_43. KEGG R04533; MetaNetX MNXR94951.
- H+ + Malonyl-acyl-carrierprotein- + Acetyl-ACP => CO2 + Acetoacetyl-ACP + ACP in the cytosol. Acyl-[acyl-carrier-protein]:malonyl-[acyl-carrier-protein] C-acyltransferase (decarboxylating) (EC 2.3.1.179, 2.3.1.41), encoded by NZ_DS499514_1_3 or NZ_DS499546_1_41 or NZ_DS499546_1_44. KEGG R04355; MetaNetX MNXR100912.
- H+ + NADPH + 4-methyl-3-oxo-hexanoyl-ACP <=> NADP + 4-methyl-3-hydroxy-hexanoyl-ACP in the cytosol. 4-methyl-3-oxo-hexanoyl-ACP:NADP+ oxidoreductase (EC 1.1.1.100), encoded by NZ_DS499546_1_43.
- H+ + NADPH + 6-methyl-3-oxo-octanoyl-ACP <=> NADP + 6-methyl-3-hydroxy-octanoyl-ACP in the cytosol. 6-methyl-3-oxo-octanoyl-ACP:NADP+ oxidoreductase (EC 1.1.1.100), encoded by NZ_DS499546_1_43.
- H+ + NADPH + 8-methyl-3-oxo-decanoyl-ACP <=> NADP + 8-methyl-3-hydroxy-decanoyl-ACP in the cytosol. 8-methyl-3-oxo-decanoyl-ACP:NADP+ oxidoreductase (EC 1.1.1.100), encoded by NZ_DS499546_1_43.
- H+ + NADPH + 10-methyl-3-oxo-dodecanoyl-ACP <=> NADP + 10-methyl-3-hydroxy-dodecanoyl-ACP in the cytosol. 10-methyl-3-oxo-dodecanoyl-ACP:NADP+ oxidoreductase (EC 1.1.1.100), encoded by NZ_DS499546_1_43.
- H+ + NADPH + 12-methyl-3-oxo-tetra-decanoyl-ACP <=> NADP + 12-methyl-3-hydroxy-tetra-decanoyl-ACP in the cytosol. 12-methyl-3-oxo-tetra-decanoyl-ACP:NADP+ oxidoreductase (EC 1.1.1.100), encoded by NZ_DS499546_1_43.
- H+ + NADPH + 14-methyl-3-oxo-hexa-decanoyl-ACP <=> NADP + 14-methyl-3-hydroxy-hexa-decanoyl-ACP in the cytosol. 14-methyl-3-oxo-hexa-decanoyl-ACP:NADP+ oxidoreductase (EC 1.1.1.100), encoded by NZ_DS499546_1_43.
- H+ + NADPH + 5-methyl-3-oxo-hexanoyl-ACP <=> NADP + 5-methyl-3-hydroxy-hexanoyl-ACP in the cytosol. 5-methyl-3-oxo-hexanoyl-ACP:NADP+ oxidoreductase (EC 1.1.1.100), encoded by NZ_DS499546_1_43.
- H+ + NADPH + 7-methyl-3-oxo-octanoyl-ACP <=> NADP + 7-methyl-3-hydroxy-octanoyl-ACP in the cytosol. 7-methyl-3-oxo-octanoyl-ACP:NADP+ oxidoreductase (EC 1.1.1.100), encoded by NZ_DS499546_1_43.
- H+ + NADPH + 9-methyl-3-oxo-decanoyl-ACP <=> NADP + 9-methyl-3-hydroxy-decanoyl-ACP in the cytosol. 9-methyl-3-oxo-decanoyl-ACP:NADP+ oxidoreductase (EC 1.1.1.100), encoded by NZ_DS499546_1_43.
- H+ + NADPH + 11-methyl-3-oxo-dodecanoyl-ACP <=> NADP + 11-methyl-3-hydroxy-dodecanoyl-ACP in the cytosol. 11-methyl-3-oxo-dodecanoyl-ACP:NADP+ oxidoreductase (EC 1.1.1.100), encoded by NZ_DS499546_1_43.
- H+ + NADPH + 13-methyl-3-oxo-tetra-decanoyl-ACP <=> NADP + 13-methyl-3-hydroxy-tetra-decanoyl-ACP in the cytosol. 13-methyl-3-oxo-tetra-decanoyl-ACP:NADP+ oxidoreductase (EC 1.1.1.100), encoded by NZ_DS499546_1_43.
- H+ + NADPH + 15-methyl-3-oxo-hexa-decanoyl-ACP <=> NADP + 15-methyl-3-hydroxy-hexa-decanoyl-ACP in the cytosol. 15-methyl-3-oxo-hexa-decanoyl-ACP:NADP+ oxidoreductase (EC 1.1.1.100), encoded by NZ_DS499546_1_43.
- H+ + NADPH + 4-methyl-3-oxo-pentanoyl-ACP <=> NADP + 4-methyl-3-hydroxy-pentanoyl-ACP in the cytosol. 4-methyl-3-oxo-pentanoyl-ACP:NADP+ oxidoreductase (EC 1.1.1.100), encoded by NZ_DS499546_1_43.
- H+ + NADPH + 6-methyl-3-oxo-heptanoyl-ACP <=> NADP + 6-methyl-3-hydroxy-heptanoyl-ACP in the cytosol. 6-methyl-3-oxo-heptanoyl-ACP:NADP+ oxidoreductase (EC 1.1.1.100), encoded by NZ_DS499546_1_43.
- H+ + NADPH + 8-methyl-3-oxo-nonanoyl-ACP <=> NADP + 8-methyl-3-hydroxy-nonanoyl-ACP in the cytosol. 8-methyl-3-oxo-nonanoyl-ACP:NADP+ oxidoreductase (EC 1.1.1.100), encoded by NZ_DS499546_1_43.
- H+ + NADPH + 10-methyl-3-oxo-undecanoyl-ACP <=> NADP + 10-methyl-3-hydroxy-undecanoyl-ACP in the cytosol. 10-methyl-3-oxo-undecanoyl-ACP:NADP+ oxidoreductase (EC 1.1.1.100), encoded by NZ_DS499546_1_43.
- H+ + NADPH + 12-methyl-3-oxo-tridecanoyl-ACP <=> NADP + 12-methyl-3-hydroxy-tridecanoyl-ACP in the cytosol. 12-methyl-3-oxo-tridecanoyl-ACP:NADP+ oxidoreductase (EC 1.1.1.100), encoded by NZ_DS499546_1_43.
- H+ + NADPH + 14-methyl-3-oxo-pentadecanoyl-ACP <=> NADP + 14-methyl-3-hydroxy-pentadecanoyl-ACP in the cytosol. 14-methyl-3-oxo-pentadecanoyl-ACP:NADP+ oxidoreductase (EC 1.1.1.100), encoded by NZ_DS499546_1_43.
- H+ + NADPH + 3-Oxooctodecanoyl-ACP <=> NADP + 3-Hydroxyoctodecanoyl-ACP in the cytosol. 3-Hydroxyoctodecanoyl-ACP:NADP+ oxidoreductase (EC 1.1.1.100), encoded by NZ_DS499546_1_43.
- H+ + NADH + trans-2,3-Dehydroacyl-[acyl-carrier protein] => NAD + Acyl-[acyl-carrier protein] in the cytosol. acyl-[acyl-carrier-protein]:NAD+ oxidoreductase (EC 1.3.1.9), encoded by NZ_DS499546_1_42. KEGG R01403; MetaNetX MNXR106970.
- R-3-hydroxypalmitoyl-acyl-carrierprotein- <=> H2O + 2-Hexadecenoyl-[acyl-carrier protein] in the cytosol. (3R)-3-Hydroxypalmitoyl-[acyl-carrier protein] hydro-lyase (EC 4.2.1.59), no gene assigned.
- H+ + NADH + (2E)-Octadecenoyl-[acp] => NAD + Stearoyl-[acyl-carrier protein] in the cytosol. rxn07579 (EC 1.3.1.9), encoded by NZ_DS499546_1_42. KEGG R07765; MetaNetX MNXR111353.
- H2O + Stearoyl-[acyl-carrier protein] => H+ + ACP + ocdca in the cytosol. RXN-9548 (EC 3.1.2.14), no gene assigned.
- H+ + NADPH + 3-oxo-cis-dodec-5-enoyl-[acyl-carrier protein] <=> NADP + (R)-3-hydroxy-cis-dodec-5-enoyl-[acyl-carrier protein] in the cytosol. 3-oxoacyl-[acyl-carrier-protein] reductase (n-C12:1) (EC 1.1.1.100), encoded by NZ_DS499546_1_43.
- (R)-3-hydroxy-cis-dodec-5-enoyl-[acyl-carrier protein] => H2O + trans-3-cis-5-dodecenoyl-[acyl-carrier protein] in the cytosol. 3-hydroxyacyl-[acyl-carrier-protein] dehydratase (n-C12:1) (EC 4.2.1.59), no gene assigned.
- H+ + NADH + trans-3-cis-5-dodecenoyl-[acyl-carrier protein] <=> NAD + cis-dodec-5-enoyl-[acyl-carrier protein] in the cytosol. enoyl-[acyl-carrier-protein] reductase (NADH) (n-C12:1) (EC 1.3.1.9), encoded by NZ_DS499546_1_42.
- H+ + NADPH + 3-oxo-cis-myristol-7-eoyl-[acyl-carrier protein] <=> NADP + (R)-3-hydroxy-cis-myristol-7-eoyl-[acyl-carrier protein] in the cytosol. 3-oxoacyl-[acyl-carrier-protein] reductase (n-C14:1) (EC 1.1.1.100), encoded by NZ_DS499546_1_43.
- (R)-3-hydroxy-cis-myristol-7-eoyl-[acyl-carrier protein] => H2O + trans-3-cis-7-myristoleoyl-[acyl-carrier protein] in the cytosol. 3-hydroxyacyl-[acyl-carrier-protein] dehydratase (n-C14:1) (EC 4.2.1.59), no gene assigned.
- H+ + NADH + trans-3-cis-7-myristoleoyl-[acyl-carrier protein] <=> NAD + Tetradecenoyl-ACP in the cytosol. enoyl-[acyl-carrier-protein] reductase (NADH) (n-C14:1) (EC 1.3.1.9), encoded by NZ_DS499546_1_42.
- H+ + NADPH + 3-oxo-cis-palm-9-eoyl-[acyl-carrier protein] <=> NADP + (R)-3-hydroxy-cis-palm-9-eoyl-[acyl-carrier protein] in the cytosol. 3-oxoacyl-[acyl-carrier-protein] reductase (n-C16:1) (EC 1.1.1.100), encoded by NZ_DS499546_1_43.
- (R)-3-hydroxy-cis-palm-9-eoyl-[acyl-carrier protein] => H2O + trans-3-cis-9-palmitoleoyl-[acyl-carrier protein] in the cytosol. 3-hydroxyacyl-[acyl-carrier-protein] dehydratase (n-C16:1) (EC 4.2.1.59), no gene assigned.
- H+ + NADH + trans-3-cis-9-palmitoleoyl-[acyl-carrier protein] <=> NAD + Hexadecenoyl-ACP in the cytosol. enoyl-[acyl-carrier-protein] reductase (NADH) (n-C16:1) (EC 1.3.1.9), encoded by NZ_DS499546_1_42.
- H+ + NADPH + 3-Oxooctadecanoyl-[acyl-carrier protein] <=> NADP + R-3-Hydroxyoctadecanoyl-acyl-carrierprotein- in the cytosol. 3-oxoacyl-[acyl-carrier-protein] reductase (n-C18:0) (EC 1.1.1.100), encoded by NZ_DS499546_1_43.
- R-3-Hydroxyoctadecanoyl-acyl-carrierprotein- => H2O + trans-octadec-2-enoyl-[acyl-carrier protein] in the cytosol. 3-hydroxyacyl-[acyl-carrier-protein] dehydratase (n-C18:0) (EC 4.2.1.59), no gene assigned. KEGG R07764; MetaNetX MNXR94883.
- H+ + NADPH + 3-oxo-cis-vacc-11-enoyl-[acyl-carrier protein] <=> NADP + (R)-3-hydroxy-cis-vacc-11-enoyl-[acyl-carrier protein] in the cytosol. 3-oxoacyl-[acyl-carrier-protein] reductase (n-C18:1) (EC 1.1.1.100), encoded by NZ_DS499546_1_43.
- (R)-3-hydroxy-cis-vacc-11-enoyl-[acyl-carrier protein] => H2O + trans-3-cis-11-vacceoyl-[acyl-carrier protein] in the cytosol. 3-hydroxyacyl-[acyl-carrier-protein] dehydratase (n-C18:1) (EC 4.2.1.59), no gene assigned.
- H+ + NADH + trans-3-cis-11-vacceoyl-[acyl-carrier protein] <=> NAD + Octadecenoyl-ACP in the cytosol. enoyl-[acyl-carrier-protein] reductase (NADH) (n-C18:1) (EC 1.3.1.9), encoded by NZ_DS499546_1_42.
- H2O + Octadecanoyl-ACP => H+ + ACP + ocdca in the cytosol. fatty-acyl-ACP hydrolase (EC 3.1.2.14), no gene assigned.

Genes: NZ_DS499514_1_3, NZ_DS499546_1_42, NZ_DS499546_1_43, NZ_DS499546_1_41, NZ_DS499546_1_44, NZ_DS499510_1_99, NZ_DS499516_1_18, NZ_DS499543_1_55